2702.93 (emmamglass/Gardnerella_Pangenome): Valine, leucine and isoleucine biosynthesis
Organism: Gardnerella vaginalis
17 reactions and 9 genes.
The model file names no subsystems; reactions are grouped by the subsystem or pathway that their identifiers have in BiGG, VMH, KEGG or MetaCyc, so a group may be only a fragment of its pathway.
The model names genes by KEGG entries, such as bpsp:AH67_01235. These are probably homologs, not this organism's own genes.

1. (R)-2-Methylmalate Hydro-Lyase (rxn32196_c), EC 4.2.1.35
   D-Citramalate <=> H2O + Citraconate  (cytosol)
   Genes: bpsp:AH67_01235 or bsca:BBSC_2228

2. 2-methylmaleate hydratase (rxn33387_c)
   Citraconate + H2O <=> D-erythro-3-Methylmalate  (cytosol)
   Genes: bpsp:AH67_01235 or bsca:BBSC_2228

3. (2R,3S)-3-methylmalate:NAD+ oxidoreductase (rxn32091_c), EC 1.1.1.85
   NAD + D-erythro-3-Methylmalate => NADH + CO2 + 2-Oxobutyrate  (cytosol)
   Genes: btp:D805_0426

4. Acetolactate Synthase (rxn27667_c), EC 2.2.1.6
   Pyruvate + H+ + 2-Oxobutyrate <=> CO2 + 2-Aceto-2-hydroxybutanoate  (cytosol)
   Genes: btp:D805_0308 or bsca:BBSC_2168

5. (S)-2-Aceto-2-hydroxybutanoate:NADP+ oxidoreductase (isomerizing) (rxn32798_c), EC 1.1.1.86, 5.4.99.3
   2-Aceto-2-hydroxybutanoate <=> (R)-3-Hydroxy-3-methyl-2-oxopentanoate  (cytosol)
   Genes: bbv:HMPREF9228_0108

6. (R)-2,3-Dihydroxy-3-methylpentanoate:NADP+ oxidoreductase (rxn31982_c), EC 1.1.1.86
   2,3-Dihydroxy-3-methylvalerate + NADP <=> NADPH + H+ + (R)-3-Hydroxy-3-methyl-2-oxopentanoate  (cytosol)
   Genes: bbv:HMPREF9228_0108

7. Isopropylmalate Isomerase (rxn33015_c), EC 4.2.1.33
   3-Isopropylmalate <=> H2O + 2-Isopropylmaleate  (cytosol)
   Genes: bpsp:AH67_01235 or bsca:BBSC_2228

8. Isopropylmalate Isomerase (rxn27543_c), EC 4.2.1.33
   2-Isopropylmalate <=> 2-Isopropylmaleate + H2O  (cytosol)
   Genes: bpsp:AH67_01235 or bsca:BBSC_2228

9. (R)-2,3-Dihydroxy-3-methylbutanoate:NADP+ oxidoreductase (rxn31783_c), EC 1.1.1.86
   NADP + 2,3-Dihydroxy-isovalerate <=> NADPH + H+ + 2-Oxo-3-hydroxyisovalerate  (cytosol)
   Genes: bbv:HMPREF9228_0108

10. (S)-2-Acetolactate methylmutase (rxn32500_c), EC 1.1.1.86, 5.4.99.3
   (2S)-2-hydroxy-2-methyl-3-oxobutanoate <=> 2-Oxo-3-hydroxyisovalerate  (cytosol)
   Genes: bbv:HMPREF9228_0108

11. Dihydroxy-Acid Dehydratase (rxn27818_c), EC 4.2.1.9
   2,3-Dihydroxy-3-methylvalerate => H2O + 3MOP  (cytosol)
   Genes: bpsp:AH67_03480

12. (S)-2-acetolactate pyruvate-lyase (carboxylating) (rxn30334_c), EC 2.2.1.6, 4.1.3.18
   2 Pyruvate + H+ => CO2 + (2S)-2-hydroxy-2-methyl-3-oxobutanoate  (cytosol)
   Genes: btp:D805_0308 or bsca:BBSC_2168

13. (R)-2,3-Dihydroxy-3-methylbutanoate:NADP+ oxidoreductase (isomerizing) (rxn35351_c), EC 1.1.1.86
   (2S)-2-hydroxy-2-methyl-3-oxobutanoate + NADPH + H+ <=> (2R)-2,3-dihydroxy-3-methylbutanoate + NADP  (cytosol)
   Genes: bbv:HMPREF9228_0108

14. (R)-2,3-Dihydroxy-3-methylbutanoate hydro-lyase (rxn35527_c), EC 4.2.1.9
   (2R)-2,3-dihydroxy-3-methylbutanoate => H2O + 3-Methyl-2-oxobutanoate  (cytosol)
   Genes: bpsp:AH67_03480

15. 2-Isopropylmalate Synthase (rxn30151_c), EC 2.3.3.13, 4.1.3.12
   H2O + Acetyl-CoA + 3-Methyl-2-oxobutanoate => CoA + H+ + 2-Isopropylmalate  (cytosol)
   Genes: bka:AH68_00840

16. Valine--Pyruvate Aminotransferase (rxn29946_c), EC 2.6.1.66
   Pyruvate + L-Valine <=> L-Alanine + 3-Methyl-2-oxobutanoate  (cytosol)
   Genes: bsca:BBSC_1058

17. (2R,3S)-3-isopropylmalate:NAD+ oxidoreductase (rxn37956_c), EC 1.1.1.85
   NAD + 3-Isopropylmalate <=> 2-isopropyl-3-oxosuccinate + NADH + H+  (cytosol)
   Genes: btp:D805_0426